Cardiolipin Biosynthesis CL(22:5(7Z,10Z,13Z,16Z,19Z)/14:0/20:4(5Z,8Z,11Z,14Z)/20:5(5Z,8Z,11Z,14Z,17Z)) (SMP0673715)

Organism: Rattus norvegicus
Category: Metabolite Pathway / Metabolic

Summary:
Cardiolipin (CL) is an important component of the inner mitochondrial membrane where it constitutes about 20% of the total lipid composition. It is essential for the optimal function of numerous enzymes that are involved in mitochondrial energy metabolism (Wikipedia). Cardiolipin biosynthesis occurs mainly in the mitochondria, but there also exists an alternative synthesis route for CDP-diacylglycerol that takes place in the endoplasmic reticulum. This second route may supplement this pathway. All membrane-localized enzymes are coloured dark green in the image. First, dihydroxyacetone phosphate (or glycerone phosphate) from glycolysis is used by the cytosolic enzyme glycerol-3-phosphate dehydrogenase [NAD(+)] to synthesize sn-glycerol 3-phosphate. Second, the mitochondrial outer membrane enzyme glycerol-3-phosphate acyltransferase esterifies an acyl-group to the sn-1 position of sn-glycerol 3-phosphate to form 1-acyl-sn-glycerol 3-phosphate (lysophosphatidic acid or LPA). Third, the enzyme 1-acyl-sn-glycerol-3-phosphate acyltransferase converts LPA into phosphatidic acid (PA or 1,2-diacyl-sn-glycerol 3-phosphate) by esterifying an acyl-group to the sn-2 position of the glycerol backbone. PA is then transferred to the inner mitochondrial membrane to continue cardiolipin synthesis. Fourth, magnesium-dependent phosphatidate cytidylyltransferase catalyzes the conversion of PA into CDP-diacylglycerol. Fifth, CDP-diacylglycerol--glycerol-3-phosphate 3-phosphatidyltransferase synthesizes phosphatidylglycerophosphate (PGP). Sixth, phosphatidylglycerophosphatase and protein-tyrosine phosphatase dephosphorylates PGP to form phosphatidylglycerol (PG). Last, cardiolipin synthase catalyzes the synthesis of cardiolipin by transferring a phosphatidyl group from a second CDP-diacylglycerol to PG. It requires a divalent metal cation cofactor.

References:
PMID 15057822, PMID 22673903, PMID 15489334, PMID 15632090